One subsystem of AGORA2 Enterococcus faecalis SS 6, a genome-scale metabolic model of Enterococcus faecalis SS 6, version 2.01: 3 reactions and 3 genes.

1. Superoxide Dismutase, EC 1.15.1.1
   2 H+ + 2 superoxide -> Hydrogen peroxide + O2  (cytosol)
   Genes: UCG_RS05870

2. hydrogen peroxide reductase (thioredoxin), EC 1.11.1.7
   Hydrogen peroxide + Reduced thioredoxin -> 2 H2O + Oxidized thioredoxin  (cytosol)
   Genes: UCG_RS10430

3. Hydrogen-Peroxide:Hydrogen-Peroxide Oxidoreductase Ec:1.11.1.6
   2 Hydrogen peroxide -> 2 H2O + O2  (cytosol)
   Genes: UCG_RS11045

Subsystem: ROS detoxification